output_pathwaytools_ec042 (PaulineGHG/aucomana): (S)-lactate fermentation to propanoate, acetate and hydrogen
Organism: an organism or community that the file does not name
9 reactions and 24 genes.

- ATP + acetate ⇌ ADP + acetyl phosphate in the cytosol. Acetate kinase, encoded by (EC042_3407) or (EC042_2537).
- phosphate + acetyl-CoA ⇌ acetyl phosphate + CoA in the cytosol. phosphate acetyltransferase, encoded by EC042_2538.
- H+ + formate → CO2 + H2 in the cytosol. formate hydrogenlyase, encoded by (EC042_2914) or (EC042_2915) or (EC042_2913) or (EC042_2918) or (EC042_2917) or (EC042_2916).
- (S)-malate ⇌ H2O + fumarate in the cytosol. fumarate hydratase class I, anaerobic, encoded by (EC042_1779) or (EC042_0749) or (EC042_1780) or (EC042_4487).
- a menaquinol + fumarate ⇌ a menaquinone + succinate in the cytosol. fumarate reductase, encoded by (EC042_4629) or (EC042_4627) or (EC042_4628) or (EC042_4630).
- (S)-malate + NAD+ ⇌ oxaloacetate + NADH + H+ in the cytosol. NAD-dependent malic enzyme, encoded by (EC042_3521) or (EC042_1612).
- (R)-methylmalonyl-CoA ⇌ succinyl-CoA in the cytosol. methylmalonyl-CoA mutase, encoded by EC042_3126.
- formate + acetyl-CoA ⇌ pyruvate + CoA in the cytosol. formate acetyltransferase 2, encoded by (EC042_0912) or (EC042_0993) or (EC042_4326).
- (S)-methylmalonyl-CoA [cytosol] + H+ [extracellular] + Na+ [cytosol] → CO2 [cytosol] + propanoyl-CoA [cytosol] + Na+ [extracellular]. methylmalonyl-CoA decarboxylase, encoded by EC042_3128.

Genes: EC042_3407, EC042_2537, EC042_2914, EC042_2915, EC042_2913, EC042_2918, EC042_2917, EC042_2916, EC042_1779, EC042_0749, EC042_1780, EC042_4487, EC042_3521, EC042_1612, EC042_3126, EC042_2538, EC042_0912, EC042_0993, EC042_4326, EC042_4629, EC042_4627, EC042_4628, EC042_4630, EC042_3128